Gut microbiome atlas model msp_0176: D-Glutamine and D-glutamate metabolism
Organism: Prevotella sp. P4-65 & P4-76 & P5-60 & P5-119 & P5-125 & CAG:592 (metagenomic species pangenome msp_0176)
3 reactions.
The model file names no subsystems; reactions are grouped by the subsystem or pathway that their identifiers have in BiGG, VMH, KEGG or MetaCyc, so a group may be only a fragment of its pathway.

1. L-Glutamate racemase, EC 5.1.1.3
   L-Glutamate <-> D-Glutamate  (cytosol)

2. UDP-N-acetylmuramoyl-L-alanine:D-glutamate ligase(ADP-forming), EC 6.3.2.9
   ATP + D-Glutamate + UDP-N-acetylmuramoyl-L-alanine -> ADP + Phosphate + H+ + UDP-N-acetylmuramoyl-L-alanyl-D-glutamate  (cytosol)

3. UDP-N-acetylmuramate:L-alanine ligase (ADP-forming), EC 6.3.2.8
   ATP + L-Alanine + UDP-MurNAc -> ADP + Phosphate + H+ + UDP-N-acetylmuramoyl-L-alanine  (cytosol)